One subsystem of Model Exported from COBRA Toolbox (emilpaulitz/PCM), a genome-scale metabolic model of Arabidopsis thaliana: 6 reactions and 6 genes.

1. 9alpha-copalyl-diphosphate lyase (decyclizing), EC 5.5.1.14
   3 H+, proton + Geranylgeranyl_diphosphate -> 9alpha-Copalyl diphosphate  (chloroplast)
   Genes: Os04g0178300
   Note: Imported from aragem model, gpr from Uniprot

2. 9alpha-copalyl-diphosphate diphosphate-lyase (9beta-pimara-7,15-diene-forming), EC 4.2.3.35
   9alpha-Copalyl diphosphate -> Diphosphate, Pyrophosphate + 3 H+, proton + 9beta-Pimara-7,15-diene  (chloroplast)
   Genes: Os04g0179700
   Note: Imported from aragem model, gpr from Uniprot

3. ent-copalyl-diphosphate lyase, EC 5.5.1.13
   3 H+, proton + Geranylgeranyl_diphosphate -> ent-Copalyl diphosphate  (chloroplast)
   Genes: GA1 [At4g02780]
   Note: Imported from aragem model, gpr from Uniprot

4. ent-copalyl-diphosphate diphosphate-lyase [ent-sandaracopimara-8(14),15-diene-forming], EC 4.2.3.29
   ent-Copalyl diphosphate -> Diphosphate, Pyrophosphate + 3 H+, proton + (+)-Sandaracopimaradiene  (chloroplast)
   Genes: Os12g0491800
   Note: Imported from aragem model, gpr from Uniprot

5. ent-copalyl-diphosphate diphosphate-lyase (cyclizing, ent-isokaurene-forming), EC 4.2.3.103
   ent-Copalyl diphosphate -> Diphosphate, Pyrophosphate + 3 H+, proton + ent-Isokaurene  (chloroplast)
   Genes: Pp1s130_5V6.1
   Note: Imported from aragem model, gpr from Uniprot

6. ent-copalyl-diphosphate diphosphate-lyase, EC 4.2.3.19
   ent-Copalyl diphosphate -> Diphosphate, Pyrophosphate + 3 H+, proton + ent-Kaurene  (chloroplast)
   Genes: GA2 [At1g79460]
   Note: Imported from aragem model, gpr from Uniprot

Subsystem: Diterpenoid biosynthesis